One subsystem of 1719.86 (emmamglass/PATHGENN), a genome-scale metabolic model of Corynebacterium pseudotuberculosis: 8 reactions and 17 genes.
The model file names no subsystems; reactions are grouped by the subsystem or pathway that their identifiers have in BiGG, VMH, KEGG or MetaCyc, so a group may be only a fragment of its pathway.
Gene identifiers with a prefix, such as caqu:CAQU_11905, appear to be sequence matches in KEGG and can belong to other species.

reaction | equation | compartment | EC | gene rule | PMID
Acyl-Coa:1,2-Diacyl-Sn-Glycerol O-Acyltransferase | Triglyceride + CoA <-> 1,2-Diacyl-sn-glycerol + Acyl-CoA | cytosol | 2.3.1.20 | caqu:CAQU_11905 or cos:Cp4202_1734 or cpl:Cp3995_2012 or gpo:GPOL_c04130 or camg:CAMM_01810 | -
Diacylglycerol Acylhydrolase | H2O + 1,2-Diacyl-sn-glycerol <-> Carboxylic acid + H+ + Glyceride | cytosol | 3.1.1.3, 3.1.1.79 | mab:MAB_4351 or cpl:Cp3995_1788 or cpl:Cp3995_0071 | -
Monoacylglycerol Acylhydrolase | Glyceride + H2O <-> Carboxylic acid + Glycerol + H+ | cytosol | 3.1.1.23, 3.1.1.79 | dab:AUC44_09205 or nsl:BOX37_08140 | -
Glycerol:Nad+ 2-Oxidoreductase | NAD + Glycerol <-> NADH + H+ + Glycerone | cytosol | 1.1.1.6 | cpl:Cp3995_1750 | -
ATP:glycerol 3-phosphotransferase | ATP + Glycerol <-> ADP + H+ + Glycerol-3-phosphate | cytosol | 2.7.1.30 | cpl:Cp3995_0096 | -
Sn-Glycerol-3-Phosphate Phosphohydrolase | Glycerol-3-phosphate + H2O -> Glycerol + Phosphate | cytosol | 3.1.3.21 | cpl:Cp3995_0979 or vpn:A21D_00453 or gta:BCM27_14350 | -
ATP:1,2-diacylglycerol 3-phosphotransferase | ATP + 1,2-Diacyl-sn-glycerol <-> ADP + H+ + 1,2-diacyl-sn-glycerol 3-phosphate | cytosol | 2.7.1.107 | bcn:Bcen_1660 or mgry:MSR1_35020 | -
Triacylglycerol acylhydrolase | H2O + Triglyceride <-> 1,2-Diacyl-sn-glycerol + Fatty acid + H+ | cytosol | 3.1.1.3 | mab:MAB_4351 or cpl:Cp3995_1788 or cpl:Cp3995_0071 | -

Genes: dab:AUC44_09205, nsl:BOX37_08140, caqu:CAQU_11905, cos:Cp4202_1734, cpl:Cp3995_2012, gpo:GPOL_c04130, camg:CAMM_01810, mab:MAB_4351, cpl:Cp3995_1788, cpl:Cp3995_0071, cpl:Cp3995_0979, vpn:A21D_00453, gta:BCM27_14350, bcn:Bcen_1660, mgry:MSR1_35020, cpl:Cp3995_1750, cpl:Cp3995_0096

Subsystem: Glycerolipid metabolism